698951.3 (emmamglass/bacterialvaginosis_interactions): D-Glutamine and D-glutamate metabolism
Organism: Gardnerella vaginalis 75712
3 reactions and 5 genes.
The model file names no subsystems; reactions are grouped by the subsystem or pathway that their identifiers have in BiGG, VMH, KEGG or MetaCyc, so a group may be only a fragment of its pathway.
Gene identifiers with a prefix, such as gvg:HMPREF0421_20490, appear to be sequence matches in KEGG and can belong to other species.

1. Glutamate Racemase, EC 5.1.1.3
   L-Glutamate ⇌ D-Glutamate  (cytosol)
   Genes: gvg:HMPREF0421_20490

2. UDP-N-acetylmuramoyl-L-alanine:D-glutamate ligase(ADP-forming), EC 6.3.2.9
   UDP-N-acetylmuramoyl-L-alanine + ATP + D-Glutamate → UDP-N-acetylmuramoyl-L-alanyl-D-glutamate + ADP + Phosphate + H+  (cytosol)
   Genes: teh:GKE56_06805 or gvh:HMPREF9231_1085

3. UDP-N-acetylmuramate:L-alanine ligase (ADP-forming), EC 6.3.2.8
   UDP-MurNAc + ATP + L-Alanine → ADP + Phosphate + H+ + UDP-N-acetylmuramoyl-L-alanine  (cytosol)
   Genes: ndk:I601_2734 or gvg:HMPREF0421_20475